Peptidoglycan biosynthesis in [Clostridium] sp. CAG:253 (metagenomic species pangenome msp_0243)
Subsystem of Gut microbiome atlas model msp_0243, a genome-scale metabolic model of [Clostridium] sp. CAG:253 (metagenomic species pangenome msp_0243). It holds 8 reactions.
The model file names no subsystems; reactions are grouped by the subsystem or pathway that their identifiers have in BiGG, VMH, KEGG or MetaCyc, so a group may be only a fragment of its pathway.

reaction | equation | compartment | EC | gene rule | PMID
rxn03140: UDP-N-acetylmuramoyl-L-alanyl-D-glutamyl-L-lysine:alanyl-D-alanine | ATP + Ala-Ala + UDP-N-acetylmuramoyl-L-alanyl-D-glutamyl-L-lysine -> ADP + Phosphate + H+ + UDP-N-acetylmuramoyl-L-alanyl-D-glutamyl-L-lysyl-D-alanyl-D-alanine | cytosol | 6.3.2.10 | - | -
rxn03141: UDP-N-acetylmuramoyl-L-alanyl-D-glutamyl-L-lysine:alanyl-D-alanine | ATP + Ala-Ala + UDP-N-acetylmuramoyl-L-alanyl-gamma-D-glutamyl-L-lysine -> ADP + Phosphate + H+ + UDPMurAc(oyl-L-Ala-D-gamma-Glu-L-Lys-D-Ala-D-Ala) | cytosol | 6.3.2.10 | - | -
rxn03903: UDPMurAc(oyl-L-Ala-D-gamma-Glu-L-Lys-D-Ala-D-Ala):undecaprenyl- | Undecaprenylphosphate + UDPMurAc(oyl-L-Ala-D-gamma-Glu-L-Lys-D-Ala-D-Ala) <-> UMP + MurAc(oyl-L-Ala-D-gamma-Glu-L-Lys-D-Ala-D-Ala)-diphospho- undecaprenol | cytosol | 2.7.8.13 | - | -
rxn03904: UDPMurAc(oyl-L-Ala-D-gamma-Glu-L-Lys-D-Ala-D-Ala):undecaprenyl- | Undecaprenylphosphate + UDP-N-acetylmuramoyl-L-alanyl-D-glutamyl-6-carboxy-L-lysyl-D-alanyl- D-alanine <-> UMP + Undecaprenyl-diphospho-N-acetylmuramoyl-L-alanyl-D-glutamyl-meso-2-6-diaminopimeloyl-D-alanyl-D-alanine | cytosol | 2.7.8.13 | - | -
rxn03408: UDP-N-acetylglucosamine-N-acetylmuramyl-(pentapeptide)pyrophosphoryl-undecaprenol N-acetylglucosamine transferase | UDP-N-acetylglucosamine + Undecaprenyl-diphospho-N-acetylmuramoyl-L-alanyl-D-glutamyl-meso-2-6-diaminopimeloyl-D-alanyl-D-alanine <-> UDP + Undecaprenyl-diphospho-N-acetylmuramoyl--N-acetylglucosamine-L-ala-D-glu-meso-2-6-diaminopimeloyl-D-ala-D-ala | cytosol | 2.4.1.227 | - | -
rxn03933: UDP-N-acetylglucosamine-N-acetylmuramyl-(pentapeptide)pyrophosphoryl-undecaprenol N-acetylglucosamine transferase | UDP-N-acetylglucosamine + MurAc(oyl-L-Ala-D-gamma-Glu-L-Lys-D-Ala-D-Ala)-diphospho- undecaprenol <-> UDP + Undecaprenyl-diphospho-N-acetylmuramoyl-(N-acetylglucosamine)-L-alanyl-gamma-D-glutamyl-L-lysyl-D-alanyl-D-alanine | cytosol | 2.4.1.227 | - | -
rxn03407: Undecaprenyl-diphospho-N-acetylmuramoyl-(N-acetylglucosamine)- | ATP + NH3 + Undecaprenyl-diphospho-N-acetylmuramoyl-(N-acetylglucosamine)-L-alanyl-gamma-D-glutamyl-L-lysyl-D-alanyl-D-alanine -> ADP + Phosphate + H+ + Undecaprenyl-diphospho-N-acetylmuramoyl-(N-acetylglucosamine)-L-alanyl-D-isoglutaminyl-L-lysyl-D-alanyl-D-alanine | cytosol | 6.3.1.2 | - | -
rxn03901: Undecaprenyl-diphosphate phosphohydrolase | H2O + Bactoprenyl diphosphate -> Phosphate + H+ + Undecaprenylphosphate | cytosol | 3.6.1.27 | - | -